Biosynthesis of secondary metabolites - Halomonas sp. A3H3 (part 1 of 2)
KEGG pathway haah01110
Organism: Halomonas sp. A3H3 (Prokaryotes > Bacteria > other Gammaproteobacteria > Halomonas)
Projected from a reference pathway through KEGG orthologs, so not all of it need apply to this organism.
Only part of this genome's gene assignments is listed here.
Class: Pathway map

Valine/isoleucine biosynthesis, pyruvate => valine / 2-oxobutanoate => isoleucine (module M00019, complete in this genome):
Step 1: Pyruvate <=> (S)-2-Acetolactate. (S)-2-Acetolactate + CO2 <=> 2 Pyruvate (R00226, EC 2.2.1.6). Catalysed by acetolactate synthase I/III small subunit: ilvH (HALA3H3_570008).
Step 2: (S)-2-Acetolactate <=> 3-Hydroxy-3-methyl-2-oxobutanoic acid (R05071, EC 1.1.1.86). Catalysed by ketol-acid reductoisomerase: ilvC (HALA3H3_30220).
Step 3: 3-Hydroxy-3-methyl-2-oxobutanoic acid <=> (R)-2,3-Dihydroxy-3-methylbutanoate. (R)-2,3-Dihydroxy-3-methylbutanoate + NADP+ <=> 3-Hydroxy-3-methyl-2-oxobutanoic acid + NADPH + H+ (R04440, EC 1.1.1.86). Catalysed by ketol-acid reductoisomerase: ilvC.
  Alternative to steps 2-3: (S)-2-Acetolactate => (R)-2,3-Dihydroxy-3-methylbutanoate. (R)-2,3-Dihydroxy-3-methylbutanoate + NADP+ <=> (S)-2-Acetolactate + NADPH + H+ (R04439, EC 1.1.1.86). Catalysed by ketol-acid reductoisomerase: ilvC.
Step 4: (R)-2,3-Dihydroxy-3-methylbutanoate <=> 3-Methyl-2-oxobutanoic acid. (R)-2,3-Dihydroxy-3-methylbutanoate <=> 3-Methyl-2-oxobutanoic acid + H2O (R04441, EC 4.2.1.9). Catalysed by dihydroxy-acid dehydratase: ilvD (HALA3H3_1000056), ilvD (HALA3H3_740022).
Step 5: 3-Methyl-2-oxobutanoic acid <=> L-Valine. L-Valine + 2-Oxoglutarate <=> 3-Methyl-2-oxobutanoic acid + L-Glutamate (R01214, EC 2.6.1.42). Catalysed by branched-chain amino acid aminotransferase: ilvE (HALA3H3_210070).
Step 6: New starting compound: 2-Oxobutanoate <=> (S)-2-Aceto-2-hydroxybutanoate. Pyruvate + 2-Oxobutanoate <=> (S)-2-Aceto-2-hydroxybutanoate + CO2 (R08648, EC 2.2.1.6). Catalysed by acetolactate synthase I/III small subunit: ilvH.
Step 7: (S)-2-Aceto-2-hydroxybutanoate <=> (R)-3-Hydroxy-3-methyl-2-oxopentanoate (R05069, EC 1.1.1.86). Catalysed by ketol-acid reductoisomerase: ilvC.
Step 8: (R)-3-Hydroxy-3-methyl-2-oxopentanoate <=> (R)-2,3-Dihydroxy-3-methylpentanoate. (R)-2,3-Dihydroxy-3-methylpentanoate + NADP+ <=> (R)-3-Hydroxy-3-methyl-2-oxopentanoate + NADPH + H+ (R05068, EC 1.1.1.86). Catalysed by ketol-acid reductoisomerase: ilvC.
Step 9: (R)-2,3-Dihydroxy-3-methylpentanoate <=> (S)-3-Methyl-2-oxopentanoic acid. (R)-2,3-Dihydroxy-3-methylpentanoate <=> (S)-3-Methyl-2-oxopentanoic acid + H2O (R05070, EC 4.2.1.9). Catalysed by dihydroxy-acid dehydratase: ilvD.
Step 10: (S)-3-Methyl-2-oxopentanoic acid <=> L-Isoleucine. L-Isoleucine + 2-Oxoglutarate <=> (S)-3-Methyl-2-oxopentanoic acid + L-Glutamate (R02199, EC 2.6.1.42). Catalysed by branched-chain amino acid aminotransferase: ilvE.

Menaquinone biosynthesis, chorismate (+ polyprenyl-PP) => menaquinol (module M00116, complete in this genome):
Step 1: Chorismate <=> Isochorismate (R01717, EC 5.4.4.2). Catalysed by menaquinone-specific isochorismate synthase: HALA3H3_490052.
Step 2: Isochorismate <=> 2-Succinyl-5-enolpyruvyl-6-hydroxy-3-cyclohexene-1-carboxylate. Isochorismate + 2-Oxoglutarate <=> 2-Succinyl-5-enolpyruvyl-6-hydroxy-3-cyclohexene-1-carboxylate + CO2 (R08165, EC 2.2.1.9). Catalysed by 2-succinyl-5-enolpyruvyl-6-hydroxy-3-cyclohexene-1-carboxylate synthase: menD (HALA3H3_490053).
Step 3: 2-Succinyl-5-enolpyruvyl-6-hydroxy-3-cyclohexene-1-carboxylate <=> (1R,6R)-6-Hydroxy-2-succinylcyclohexa-2,4-diene-1-carboxylate. 2-Succinyl-5-enolpyruvyl-6-hydroxy-3-cyclohexene-1-carboxylate <=> (1R,6R)-6-Hydroxy-2-succinylcyclohexa-2,4-diene-1-carboxylate + Pyruvate (R08166, EC 4.2.99.20). Catalysed by 2-succinyl-6-hydroxy-2,4-cyclohexadiene-1-carboxylate synthase: yfbB (HALA3H3_490054).
Step 4: (1R,6R)-6-Hydroxy-2-succinylcyclohexa-2,4-diene-1-carboxylate <=> 2-Succinylbenzoate. 2-Succinylbenzoate + H2O <=> (1R,6R)-6-Hydroxy-2-succinylcyclohexa-2,4-diene-1-carboxylate (R04031, EC 4.2.1.113). Catalysed by o-succinylbenzoate synthase: menC (HALA3H3_490061).
Step 5: 2-Succinylbenzoate <=> 2-Succinylbenzoyl-CoA. ATP + 2-Succinylbenzoate + CoA <=> AMP + Diphosphate + 2-Succinylbenzoyl-CoA (R04030, EC 6.2.1.26). Catalysed by o-succinylbenzoate---CoA ligase: HALA3H3_490062.
Step 6: 2-Succinylbenzoyl-CoA <=> 1,4-Dihydroxy-2-naphthoyl-CoA. 2-Succinylbenzoyl-CoA <=> 1,4-Dihydroxy-2-naphthoyl-CoA + H2O (R07263, EC 4.1.3.36). Catalysed by naphthoate synthase: menB (HALA3H3_490060).
Step 7: 1,4-Dihydroxy-2-naphthoyl-CoA <=> 1,4-Dihydroxy-2-naphthoate. 1,4-Dihydroxy-2-naphthoyl-CoA + H2O <=> 1,4-Dihydroxy-2-naphthoate + CoA (R07262, EC 3.1.2.28). Catalysed by 1,4-dihydroxy-2-naphthoyl-CoA hydrolase: ydiI (HALA3H3_910117).
Step 8: 1,4-Dihydroxy-2-naphthoate + all-trans-Polyprenyl diphosphate <=> Demethylmenaquinol. all-trans-Polyprenyl diphosphate + 1,4-Dihydroxy-2-naphthoate <=> Demethylmenaquinol + Diphosphate + CO2 (R10757, EC 2.5.1.74). Catalysed by 1,4-dihydroxy-2-naphthoate polyprenyltransferase: menA (HALA3H3_490050).
Step 9: Demethylmenaquinol <=> Menaquinol. Demethylmenaquinol + S-Adenosyl-L-methionine <=> Menaquinol + S-Adenosyl-L-homocysteine (R09736, EC 2.1.1.163). Catalysed by demethylmenaquinone methyltransferase / 2-methoxy-6-polyprenyl-1,4-benzoquinol methylase: ubiE (HALA3H3_590055).

Heme biosynthesis, plants and bacteria, glutamate => heme (module M00121, complete in this genome):
Step 1: L-Glutamate <=> L-Glutamyl-tRNA(Glu). tRNA(Glu) + L-Glutamate + ATP <=> L-Glutamyl-tRNA(Glu) + Diphosphate + AMP (R05578, EC 6.1.1.17). Catalysed by glutamyl-tRNA synthetase: gltX (HALA3H3_30116).
Step 2: L-Glutamyl-tRNA(Glu) <=> (S)-4-Amino-5-oxopentanoate. L-Glutamyl-tRNA(Glu) + NADPH + H+ <=> (S)-4-Amino-5-oxopentanoate + tRNA(Glu) + NADP+ (R04109, EC 1.2.1.70). Catalysed by glutamyl-tRNA reductase: hemA (HALA3H3_710056).
Step 3: (S)-4-Amino-5-oxopentanoate <=> 5-Aminolevulinate. 5-Aminolevulinate <=> (S)-4-Amino-5-oxopentanoate (R02272, EC 5.4.3.8). Catalysed by glutamate-1-semialdehyde 2,1-aminomutase: hemL (HALA3H3_360056).
Step 4: 5-Aminolevulinate <=> Porphobilinogen. 2 5-Aminolevulinate <=> Porphobilinogen + 2 H2O (R00036, EC 4.2.1.24). Catalysed by porphobilinogen synthase: hemB (HALA3H3_590047), hemB (HALA3H3_800126).
Step 5: Porphobilinogen <=> Hydroxymethylbilane. 4 Porphobilinogen + H2O <=> Hydroxymethylbilane + 4 Ammonia (R00084, EC 2.5.1.61). Catalysed by hydroxymethylbilane synthase: hemC (HALA3H3_390014).
Step 6: Hydroxymethylbilane <=> Uroporphyrinogen III. Reaction R03165.
Step 7: Uroporphyrinogen III <=> Coproporphyrinogen III. Uroporphyrinogen III <=> Coproporphyrinogen III + 4 CO2 (R03197, EC 4.1.1.37). Catalysed by uroporphyrinogen decarboxylase: hemE (HALA3H3_410036).
Step 8: Coproporphyrinogen III <=> Protoporphyrinogen IX. Coproporphyrinogen III + Oxygen <=> Protoporphyrinogen IX + 2 CO2 + 2 H2O (R03220, EC 1.3.3.3). Catalysed by coproporphyrinogen III oxidase: hemF (HALA3H3_200104). Alternatively: Coproporphyrinogen III + 2 S-Adenosyl-L-methionine <=> Protoporphyrinogen IX + 2 CO2 + 2 L-Methionine + 2 5'-Deoxyadenosine (R06895, EC 1.3.98.3). Catalysed by oxygen-independent coproporphyrinogen III oxidase: hemN (HALA3H3_630009), hemN (HALA3H3_890055).
Step 9: Protoporphyrinogen IX => Protoporphyrin. Reaction R03222 or R09489 or R12605.
Step 10: Protoporphyrin <=> Heme. Protoporphyrin + Fe2+ <=> Heme + 2 H+ (R00310, EC 4.98.1.1). Catalysed by protoporphyrin/coproporphyrin ferrochelatase: hemH (HALA3H3_770014).

Histidine biosynthesis, PRPP => histidine (module M00026, complete in this genome):
Step 1: 5-Phospho-alpha-D-ribose 1-diphosphate <=> 1-(5-Phospho-D-ribosyl)-ATP. 1-(5-Phospho-D-ribosyl)-ATP + Diphosphate <=> ATP + 5-Phospho-alpha-D-ribose 1-diphosphate (R01071, EC 2.4.2.17). Catalysed by ATP phosphoribosyltransferase: hisG (HALA3H3_950079); ATP phosphoribosyltransferase regulatory subunit: hisZ (HALA3H3_950123).
Step 2: 1-(5-Phospho-D-ribosyl)-ATP <=> Phosphoribosyl-AMP. 1-(5-Phospho-D-ribosyl)-ATP + H2O <=> Phosphoribosyl-AMP + Diphosphate (R04035, EC 3.6.1.31). Catalysed by phosphoribosyl-ATP pyrophosphohydrolase: hisE (HALA3H3_590052).
Step 3: Phosphoribosyl-AMP <=> 5-(5-Phospho-D-ribosylaminoformimino)-1-(5-phosphoribosyl)-imidazole-4-carboxamide. Phosphoribosyl-AMP + H2O <=> 5-(5-Phospho-D-ribosylaminoformimino)-1-(5-phosphoribosyl)-imidazole-4-carboxamide (R04037, EC 3.5.4.19). Catalysed by phosphoribosyl-AMP cyclohydrolase: hisI (HALA3H3_880082).
Step 4: 5-(5-Phospho-D-ribosylaminoformimino)-1-(5-phosphoribosyl)-imidazole-4-carboxamide <=> N-(5'-Phospho-D-1'-ribulosylformimino)-5-amino-1-(5''-phospho-D-ribosyl)-4-imidazolecarboxamide (R04640, EC 5.3.1.16). Catalysed by phosphoribosylformimino-5-aminoimidazole carboxamide ribotide isomerase: hisA (HALA3H3_580010).
Step 5: N-(5'-Phospho-D-1'-ribulosylformimino)-5-amino-1-(5''-phospho-D-ribosyl)-4-imidazolecarboxamide <=> D-erythro-1-(Imidazol-4-yl)glycerol 3-phosphate. N-(5'-Phospho-D-1'-ribulosylformimino)-5-amino-1-(5''-phospho-D-ribosyl)-4-imidazolecarboxamide + L-Glutamine <=> D-erythro-1-(Imidazol-4-yl)glycerol 3-phosphate + 1-(5'-Phosphoribosyl)-5-amino-4-imidazolecarboxamide + L-Glutamate (R04558, EC 4.3.2.10). Catalysed by imidazole glycerol-phosphate synthase subunit HisF: hisF (HALA3H3_580009); imidazole glycerol-phosphate synthase subunit HisH: hisH (HALA3H3_580011).
Step 6: D-erythro-1-(Imidazol-4-yl)glycerol 3-phosphate <=> 3-(Imidazol-4-yl)-2-oxopropyl phosphate. D-erythro-1-(Imidazol-4-yl)glycerol 3-phosphate <=> 3-(Imidazol-4-yl)-2-oxopropyl phosphate + H2O (R03457, EC 4.2.1.19). Catalysed by imidazoleglycerol-phosphate dehydratase: hisB (HALA3H3_580012).
Step 7: 3-(Imidazol-4-yl)-2-oxopropyl phosphate <=> L-Histidinol phosphate. Reaction R03243.
Step 8: L-Histidinol phosphate <=> L-Histidinol. Reaction R03013.
Step 9: L-Histidinol <=> L-Histidinal. L-Histidinol + NAD+ <=> L-Histidinal + NADH + H+ (R03012, EC 1.1.1.23). Catalysed by histidinol dehydrogenase: hisD (HALA3H3_950078).
Step 10: L-Histidinal <=> L-Histidine. L-Histidinal + H2O + NAD+ <=> L-Histidine + NADH + H+ (R01163, EC 1.1.1.23). Catalysed by histidinol dehydrogenase: hisD.

Ubiquinone biosynthesis, prokaryotes, chorismate (+ polyprenyl-PP) => ubiquinol (module M00117, complete in this genome):
Step 1: Chorismate <=> 4-Hydroxybenzoate. 4-Hydroxybenzoate + Pyruvate <=> Chorismate (R01302, EC 4.1.3.40). Catalysed by chorismate lyase: ubiC (HALA3H3_360136).
Step 2: 4-Hydroxybenzoate + all-trans-Polyprenyl diphosphate <=> 4-Hydroxy-3-polyprenylbenzoate. all-trans-Polyprenyl diphosphate + 4-Hydroxybenzoate <=> 4-Hydroxy-3-polyprenylbenzoate + Diphosphate (R05000, EC 2.5.1.39). Catalysed by 4-hydroxybenzoate polyprenyltransferase: ubiA (HALA3H3_360137).
Step 3: 4-Hydroxy-3-polyprenylbenzoate <=> 2-Polyprenylphenol. 2-Polyprenylphenol + CO2 <=> 4-Hydroxy-3-polyprenylbenzoate (R04985, EC 4.1.1.98). Catalysed by 4-hydroxy-3-polyprenylbenzoate decarboxylase: ubiD (HALA3H3_210099).
Step 4: 2-Polyprenylphenol <=> 2-Polyprenyl-6-hydroxyphenol. 2-Polyprenylphenol + NADPH + H+ + Oxygen <=> 2-Polyprenyl-6-hydroxyphenol + NADP+ + H2O (R08768, EC 1.14.13.240). Catalysed by 2-polyprenylphenol 6-hydroxylase: visC (HALA3H3_360014).
Step 5: 2-Polyprenyl-6-hydroxyphenol <=> 2-Polyprenyl-6-methoxyphenol. 2-Polyprenyl-6-hydroxyphenol + S-Adenosyl-L-methionine <=> 2-Polyprenyl-6-methoxyphenol + S-Adenosyl-L-homocysteine (R08769, EC 2.1.1.222). Catalysed by 2-polyprenyl-6-hydroxyphenyl methylase / 3-demethylubiquinone-9 3-methyltransferase: ubiG (HALA3H3_880100).
Step 6: 2-Polyprenyl-6-methoxyphenol <=> 2-Methoxy-6-all-trans-polyprenyl-1,4-benzoquinol. Reaction R12658.
Step 7: 2-Methoxy-6-all-trans-polyprenyl-1,4-benzoquinol <=> 5-Methoxy-2-methyl-3-(all-trans-polyprenyl)benzene-1,4-diol. S-Adenosyl-L-methionine + 2-Methoxy-6-all-trans-polyprenyl-1,4-benzoquinol <=> S-Adenosyl-L-homocysteine + 5-Methoxy-2-methyl-3-(all-trans-polyprenyl)benzene-1,4-diol (R09737, EC 2.1.1.201). Catalysed by demethylmenaquinone methyltransferase / 2-methoxy-6-polyprenyl-1,4-benzoquinol methylase: ubiE.
Step 8: 5-Methoxy-2-methyl-3-(all-trans-polyprenyl)benzene-1,4-diol <=> 3-Demethylubiquinol. 5-Methoxy-2-methyl-3-(all-trans-polyprenyl)benzene-1,4-diol + Reduced acceptor + Oxygen <=> 3-Demethylubiquinol + Acceptor + H2O (R12067, EC 1.14.99.60). Catalysed by 3-demethoxyubiquinol 3-hydroxylase: coq (HALA3H3_770032).
Step 9: 3-Demethylubiquinol <=> Ubiquinol. S-Adenosyl-L-methionine + 3-Demethylubiquinol <=> S-Adenosyl-L-homocysteine + Ubiquinol (R12657, EC 2.1.1.64). Catalysed by 2-polyprenyl-6-hydroxyphenyl methylase / 3-demethylubiquinone-9 3-methyltransferase: ubiG.

Shikimate pathway, phosphoenolpyruvate + erythrose-4P => chorismate (module M00022, complete in this genome):
Step 1: Phosphoenolpyruvate + D-Erythrose 4-phosphate <=> 2-Dehydro-3-deoxy-D-arabino-heptonate 7-phosphate. Phosphoenolpyruvate + D-Erythrose 4-phosphate + H2O <=> 2-Dehydro-3-deoxy-D-arabino-heptonate 7-phosphate + Orthophosphate (R01826, EC 2.5.1.54). Catalysed by 3-deoxy-7-phosphoheptulonate synthase: aroF (HALA3H3_210095), aroF (HALA3H3_940019).
Step 2: 2-Dehydro-3-deoxy-D-arabino-heptonate 7-phosphate <=> 3-Dehydroquinate. 2-Dehydro-3-deoxy-D-arabino-heptonate 7-phosphate <=> 3-Dehydroquinate + Orthophosphate (R03083, EC 4.2.3.4). Catalysed by 3-dehydroquinate synthase: aroB (HALA3H3_200002).
Step 3: 3-Dehydroquinate <=> 3-Dehydroshikimate. 3-Dehydroquinate <=> 3-Dehydroshikimate + H2O (R03084, EC 4.2.1.10). Catalysed by 3-dehydroquinate dehydratase II: aroQ (HALA3H3_360165).
Step 4: 3-Dehydroshikimate <=> Shikimate. Shikimate + NADP+ <=> 3-Dehydroshikimate + NADPH + H+ (R02413, EC 1.1.1.25). Catalysed by shikimate dehydrogenase: aroE (HALA3H3_200103).
Step 5: Shikimate <=> Shikimate 3-phosphate. ATP + Shikimate <=> ADP + Shikimate 3-phosphate (R02412, EC 2.7.1.71). Catalysed by shikimate kinase: aroK (HALA3H3_200003).
Step 6: Shikimate 3-phosphate <=> 5-O-(1-Carboxyvinyl)-3-phosphoshikimate. Reaction R03460.
Step 7: 5-O-(1-Carboxyvinyl)-3-phosphoshikimate <=> Chorismate. 5-O-(1-Carboxyvinyl)-3-phosphoshikimate <=> Chorismate + Orthophosphate (R01714, EC 4.2.3.5). Catalysed by chorismate synthase: aroC (HALA3H3_780015).

Threonine biosynthesis, aspartate => homoserine => threonine (module M00018, complete in this genome):
Step 1: L-Aspartate <=> 4-Phospho-L-aspartate. ATP + L-Aspartate <=> ADP + 4-Phospho-L-aspartate (R00480, EC 2.7.2.4). Catalysed by aspartate kinase: lysC (HALA3H3_180043).
Step 2: 4-Phospho-L-aspartate <=> L-Aspartate 4-semialdehyde. L-Aspartate 4-semialdehyde + Orthophosphate + NADP+ <=> 4-Phospho-L-aspartate + NADPH + H+ (R02291, EC 1.2.1.11). Catalysed by aspartate-semialdehyde dehydrogenase: asd (HALA3H3_830090).
Step 3: L-Aspartate 4-semialdehyde <=> L-Homoserine. L-Homoserine + NAD+ <=> L-Aspartate 4-semialdehyde + NADH + H+ (R01773, EC 1.1.1.3). Catalysed by homoserine dehydrogenase: hom (HALA3H3_210160). Alternatively: L-Homoserine + NADP+ <=> L-Aspartate 4-semialdehyde + NADPH + H+ (R01775, EC 1.1.1.3). Catalysed by homoserine dehydrogenase: hom.
Step 4: L-Homoserine <=> O-Phospho-L-homoserine. ATP + L-Homoserine <=> ADP + O-Phospho-L-homoserine (R01771, EC 2.7.1.39). Catalysed by homoserine kinase type II: thrB (HALA3H3_580032).
Step 5: O-Phospho-L-homoserine <=> L-Threonine. O-Phospho-L-homoserine + H2O <=> L-Threonine + Orthophosphate (R01466, EC 4.2.3.1). Catalysed by threonine synthase: thrC (HALA3H3_210159).

Tryptophan biosynthesis, chorismate => tryptophan (module M00023, complete in this genome):
Step 1: Chorismate <=> Anthranilate. Chorismate + Ammonia <=> Anthranilate + Pyruvate + H2O (R00985, EC 4.1.3.27). Catalysed by anthranilate synthase component I: trpE (HALA3H3_930008); anthranilate synthase component II: trpG (HALA3H3_790065), trpG (HALA3H3_930009). Alternatively: Chorismate + L-Glutamine <=> Anthranilate + Pyruvate + L-Glutamate (R00986, EC 4.1.3.27). Catalysed by anthranilate synthase component I: trpE; anthranilate synthase component II: trpG.
Step 2: Anthranilate <=> N-(5-Phospho-D-ribosyl)anthranilate. Reaction R01073.
Step 3: N-(5-Phospho-D-ribosyl)anthranilate <=> 1-(2-Carboxyphenylamino)-1-deoxy-D-ribulose 5-phosphate (R03509, EC 5.3.1.24). Catalysed by phosphoribosylanthranilate isomerase: trpF (HALA3H3_830093).
Step 4: 1-(2-Carboxyphenylamino)-1-deoxy-D-ribulose 5-phosphate <=> Indoleglycerol phosphate. 1-(2-Carboxyphenylamino)-1-deoxy-D-ribulose 5-phosphate <=> Indoleglycerol phosphate + CO2 + H2O (R03508, EC 4.1.1.48). Catalysed by indole-3-glycerol phosphate synthase: trpC (HALA3H3_790067).
Step 5: Indoleglycerol phosphate <=> L-Tryptophan. L-Serine + Indoleglycerol phosphate <=> L-Tryptophan + D-Glyceraldehyde 3-phosphate + H2O (R02722, EC 4.2.1.20). Catalysed by tryptophan synthase alpha chain: trpA (HALA3H3_710098), trpA (HALA3H3_830095).

Riboflavin biosynthesis, plants and bacteria, GTP => riboflavin/FMN/FAD (module M00125, complete in this genome):
Step 1: GTP <=> 2,5-Diamino-6-(5-phospho-D-ribosylamino)pyrimidin-4(3H)-one. GTP + 4 H2O <=> Formate + 2,5-Diamino-6-(5-phospho-D-ribosylamino)pyrimidin-4(3H)-one + 2 Orthophosphate (R00425, EC 3.5.4.25). Catalysed by GTP cyclohydrolase II: ribA (HALA3H3_30186), ribA (HALA3H3_410037); 3,4-dihydroxy 2-butanone 4-phosphate synthase / GTP cyclohydrolase II: ribB (HALA3H3_1000065).
Step 2: 2,5-Diamino-6-(5-phospho-D-ribosylamino)pyrimidin-4(3H)-one <=> 5-Amino-6-(5'-phosphoribosylamino)uracil. Reaction R03459.
Step 3: 5-Amino-6-(5'-phosphoribosylamino)uracil <=> 5-Amino-6-(5'-phospho-D-ribitylamino)uracil. Reaction R03458.
Step 4: 5-Amino-6-(5'-phospho-D-ribitylamino)uracil <=> 5-Amino-6-(1-D-ribitylamino)uracil. 5-Amino-6-(5'-phospho-D-ribitylamino)uracil + H2O <=> 5-Amino-6-(1-D-ribitylamino)uracil + Orthophosphate (R07280, EC 3.1.3.104). Catalysed by FMN hydrolase / 5-amino-6-(5-phospho-D-ribitylamino)uracil phosphatase: yigB (HALA3H3_390022).
Step 5: New starting compound: D-Ribulose 5-phosphate <=> L-3,4-Dihydroxybutan-2-one 4-phosphate. D-Ribulose 5-phosphate <=> L-3,4-Dihydroxybutan-2-one 4-phosphate + Formate (R07281, EC 4.1.99.12). Catalysed by 3,4-dihydroxy 2-butanone 4-phosphate synthase / GTP cyclohydrolase II: ribB.
Step 6: 5-Amino-6-(1-D-ribitylamino)uracil + L-3,4-Dihydroxybutan-2-one 4-phosphate <=> 6,7-Dimethyl-8-(D-ribityl)lumazine. 5-Amino-6-(1-D-ribitylamino)uracil + L-3,4-Dihydroxybutan-2-one 4-phosphate <=> 6,7-Dimethyl-8-(D-ribityl)lumazine + 2 H2O + Orthophosphate (R04457, EC 2.5.1.78). Catalysed by 6,7-dimethyl-8-ribityllumazine synthase: ribH (HALA3H3_1000064), ribH (HALA3H3_700034).
Step 7: 6,7-Dimethyl-8-(D-ribityl)lumazine <=> Riboflavin. 2 6,7-Dimethyl-8-(D-ribityl)lumazine <=> Riboflavin + 5-Amino-6-(1-D-ribitylamino)uracil (R00066, EC 2.5.1.9). Catalysed by riboflavin synthase: ribE (HALA3H3_830127).
Step 8: Riboflavin <=> FMN. Reaction R00549.
Step 9: FMN <=> FAD. Reaction R00161.

Glyoxylate cycle (module M00012, complete in this genome):
Step 1: Acetyl-CoA + Oxaloacetate <=> Citrate. Citrate + CoA <=> Acetyl-CoA + H2O + Oxaloacetate (R00351, EC 2.3.3.1, 2.3.3.5). Catalysed by citrate synthase: gltA (HALA3H3_30115); 2-methylcitrate synthase: prpC (HALA3H3_790091).
Step 2: Citrate <=> cis-Aconitate. Citrate <=> cis-Aconitate + H2O (R01325, EC 4.2.1.3). Catalysed by aconitate hydratase 2 / 2-methylisocitrate dehydratase: acnB (HALA3H3_830150); aconitate hydratase A / 2-methylisocitrate dehydratase: acnA (HALA3H3_560032).
Step 3: cis-Aconitate <=> Isocitrate. Isocitrate <=> cis-Aconitate + H2O (R01900, EC 4.2.1.3). Catalysed by aconitate hydratase 2 / 2-methylisocitrate dehydratase: acnB; aconitate hydratase A / 2-methylisocitrate dehydratase: acnA.
Step 4: Isocitrate <=> Glyoxylate. Reaction R00479.
Step 5: Acetyl-CoA + Glyoxylate <=> (S)-Malate. (S)-Malate + CoA <=> Acetyl-CoA + H2O + Glyoxylate (R00472, EC 2.3.3.9). Catalysed by malate synthase: glcB (HALA3H3_400030).
Step 6: (S)-Malate <=> Oxaloacetate. (S)-Malate + NAD+ <=> Oxaloacetate + NADH + H+ (R00342, EC 1.1.1.37). Catalysed by malate dehydrogenase: mdh (HALA3H3_1000024).

Pantothenate biosynthesis, valine/L-aspartate => pantothenate (module M00119, complete in this genome):
Step 1: L-Valine <=> 3-Methyl-2-oxobutanoic acid. Reaction R01214 (ilvE), as in step 5 of module M00019.
Step 2: 3-Methyl-2-oxobutanoic acid <=> 2-Dehydropantoate. 5,10-Methylenetetrahydrofolate + 3-Methyl-2-oxobutanoic acid + H2O <=> Tetrahydrofolate + 2-Dehydropantoate (R01226, EC 2.1.2.11). Catalysed by 3-methyl-2-oxobutanoate hydroxymethyltransferase: panB (HALA3H3_310010).
Step 3: 2-Dehydropantoate <=> (R)-Pantoate. Reaction R02472.
Step 4: New starting compound: L-Aspartate <=> beta-Alanine. L-Aspartate <=> beta-Alanine + CO2 (R00489, EC 4.1.1.11). Catalysed by aspartate 1-decarboxylase: panD (HALA3H3_310012).
Step 5: (R)-Pantoate + beta-Alanine <=> Pantothenate. ATP + (R)-Pantoate + beta-Alanine <=> AMP + Diphosphate + Pantothenate (R02473, EC 6.3.2.1). Catalysed by pantoate--beta-alanine ligase: panC (HALA3H3_310011).

Leucine biosynthesis, 2-oxoisovalerate => 2-oxoisocaproate (module M00432, complete in this genome):
Step 1: 3-Methyl-2-oxobutanoic acid + Acetyl-CoA <=> alpha-Isopropylmalate. alpha-Isopropylmalate + CoA <=> Acetyl-CoA + 3-Methyl-2-oxobutanoic acid + H2O (R01213, EC 2.3.3.13). Catalysed by 2-isopropylmalate synthase: leuA (HALA3H3_660057), leuA (HALA3H3_960002).
Step 2: alpha-Isopropylmalate <=> (2R,3S)-3-Isopropylmalate. alpha-Isopropylmalate <=> 2-Isopropylmaleate + H2O (R03968, EC 4.2.1.33). Catalysed by 3-isopropylmalate/(R)-2-methylmalate dehydratase large subunit: leuC (HALA3H3_210036), leuC (HALA3H3_830087); 3-isopropylmalate/(R)-2-methylmalate dehydratase small subunit: leuD (HALA3H3_210035), leuD (HALA3H3_830088). Then: (2R,3S)-3-Isopropylmalate <=> 2-Isopropylmaleate + H2O (R04001, EC 4.2.1.33). Catalysed by 3-isopropylmalate/(R)-2-methylmalate dehydratase large subunit: leuC; 3-isopropylmalate/(R)-2-methylmalate dehydratase small subunit: leuD.
Step 3: (2R,3S)-3-Isopropylmalate => 4-Methyl-2-oxopentanoate. (2R,3S)-3-Isopropylmalate + NAD+ <=> (2S)-2-Isopropyl-3-oxosuccinate + NADH + H+ (R04426, EC 1.1.1.85). Catalysed by 3-isopropylmalate dehydrogenase: leuB (HALA3H3_830089). Then: 4-Methyl-2-oxopentanoate + CO2 <=> (2S)-2-Isopropyl-3-oxosuccinate (R01652). Non-enzymatic.

dTDP-L-Rha biosynthesis, Glc-1P => dTDP-L-Rha (module M00793, complete in this genome):
Step 1: D-Glucose 1-phosphate <=> dTDP-glucose. dTTP + D-Glucose 1-phosphate <=> Diphosphate + dTDP-glucose (R02328, EC 2.7.7.24). Catalysed by glucose-1-phosphate thymidylyltransferase: rmlA (HALA3H3_990013).
Step 2: dTDP-glucose <=> dTDP-4-oxo-6-deoxy-D-glucose. dTDP-glucose <=> dTDP-4-oxo-6-deoxy-D-glucose + H2O (R06513, EC 4.2.1.46). Catalysed by dTDP-glucose 4,6-dehydratase: rmlB (HALA3H3_990016).
Step 3: dTDP-4-oxo-6-deoxy-D-glucose <=> dTDP-4-dehydro-beta-L-rhamnose (R06514, EC 5.1.3.13). Catalysed by dTDP-4-dehydrorhamnose 3,5-epimerase: rmlC (HALA3H3_30096), rmlC (HALA3H3_990012).
Step 4: dTDP-4-dehydro-beta-L-rhamnose <=> dTDP-L-rhamnose. Reaction R02777.

Ubiquinone biosynthesis, O2-independent, prokaryotes, chorismate (+ polyprenyl-PP) => ubiquinol (module M00989, partly present):
Step 1: Chorismate <=> 4-Hydroxybenzoate. Reaction R01302 (ubiC), as in step 1 of module M00117.
Step 2: 4-Hydroxybenzoate + all-trans-Polyprenyl diphosphate <=> 4-Hydroxy-3-polyprenylbenzoate. Reaction R05000 (ubiA), as in step 2 of module M00117.
Step 3: 4-Hydroxy-3-polyprenylbenzoate <=> 2-Polyprenylphenol. Reaction R04985 (ubiD), as in step 3 of module M00117.
Step 4: 2-Polyprenylphenol <=> 2-Polyprenyl-6-hydroxyphenol. 2-Polyprenylphenol + Prephenate + Acceptor <=> 2-Polyprenyl-6-hydroxyphenol + Phenylpyruvate + CO2 + Reduced acceptor (R13439, EC 1.97.1.15). Catalysed by 2-(all-trans-polyprenyl)phenol 6-hydroxylase (prephenate) UbiU: yhbU (HALA3H3_890056); 2-(all-trans-polyprenyl)phenol 6-hydroxylase (prephenate) UbiV: yhbV (HALA3H3_890057).
Step 5: 2-Polyprenyl-6-hydroxyphenol <=> 2-Polyprenyl-6-methoxyphenol. Reaction R08769 (ubiG), as in step 5 of module M00117.
Step 6: 2-Polyprenyl-6-methoxyphenol <=> 2-Methoxy-6-all-trans-polyprenyl-1,4-benzoquinol. 2-Polyprenyl-6-methoxyphenol + Prephenate + Acceptor <=> 2-Methoxy-6-all-trans-polyprenyl-1,4-benzoquinol + Phenylpyruvate + CO2 + Reduced acceptor (R13440, EC 1.97.1.15). Catalysed by 2-(all-trans-polyprenyl)phenol 6-hydroxylase (prephenate) UbiU: yhbU; 2-(all-trans-polyprenyl)phenol 6-hydroxylase (prephenate) UbiV: yhbV.
Step 7: 2-Methoxy-6-all-trans-polyprenyl-1,4-benzoquinol <=> 5-Methoxy-2-methyl-3-(all-trans-polyprenyl)benzene-1,4-diol. Reaction R09737 (ubiE), as in step 7 of module M00117.
Step 8: 5-Methoxy-2-methyl-3-(all-trans-polyprenyl)benzene-1,4-diol <=> 3-Demethylubiquinol. 5-Methoxy-2-methyl-3-(all-trans-polyprenyl)benzene-1,4-diol + Prephenate + Acceptor <=> 3-Demethylubiquinol + Phenylpyruvate + CO2 + Reduced acceptor (R13441, EC 1.97.1.15). Catalysed by 2-(all-trans-polyprenyl)phenol 6-hydroxylase (prephenate) UbiU: yhbU; 2-(all-trans-polyprenyl)phenol 6-hydroxylase (prephenate) UbiV: yhbV.
Step 9: 3-Demethylubiquinol <=> Ubiquinol. Reaction R12657 (ubiG), as in step 9 of module M00117.

C5 isoprenoid biosynthesis, non-mevalonate pathway (module M00096, partly present):
Step 1: D-Glyceraldehyde 3-phosphate + Pyruvate <=> 1-Deoxy-D-xylulose 5-phosphate. Pyruvate + D-Glyceraldehyde 3-phosphate <=> 1-Deoxy-D-xylulose 5-phosphate + CO2 (R05636, EC 2.2.1.7). Catalysed by 1-deoxy-D-xylulose-5-phosphate synthase: dxs (HALA3H3_410044).
Step 2: 1-Deoxy-D-xylulose 5-phosphate <=> 2-C-Methyl-D-erythritol 4-phosphate. 2-C-Methyl-D-erythritol 4-phosphate + NADP+ <=> 1-Deoxy-D-xylulose 5-phosphate + NADPH + H+ (R05688, EC 1.1.1.267). Catalysed by 1-deoxy-D-xylulose-5-phosphate reductoisomerase: dxr (HALA3H3_210113).
Step 3: 2-C-Methyl-D-erythritol 4-phosphate <=> 4-(Cytidine 5'-diphospho)-2-C-methyl-D-erythritol. 2-C-Methyl-D-erythritol 4-phosphate + CTP <=> 4-(Cytidine 5'-diphospho)-2-C-methyl-D-erythritol + Diphosphate (R05633, EC 2.7.7.60). Catalysed by 2-C-methyl-D-erythritol 4-phosphate cytidylyltransferase: ispD (HALA3H3_670007).
Step 4: 4-(Cytidine 5'-diphospho)-2-C-methyl-D-erythritol <=> 2-Phospho-4-(cytidine 5'-diphospho)-2-C-methyl-D-erythritol. 4-(Cytidine 5'-diphospho)-2-C-methyl-D-erythritol + ATP <=> 2-Phospho-4-(cytidine 5'-diphospho)-2-C-methyl-D-erythritol + ADP (R05634, EC 2.7.1.148). Catalysed by 4-diphosphocytidyl-2-C-methyl-D-erythritol kinase: ispE (HALA3H3_710052).
Step 5: 2-Phospho-4-(cytidine 5'-diphospho)-2-C-methyl-D-erythritol <=> 2-C-Methyl-D-erythritol 2,4-cyclodiphosphate. 2-Phospho-4-(cytidine 5'-diphospho)-2-C-methyl-D-erythritol <=> 2-C-Methyl-D-erythritol 2,4-cyclodiphosphate + CMP (R05637, EC 4.6.1.12). Catalysed by 2-C-methyl-D-erythritol 2,4-cyclodiphosphate synthase: ispF (HALA3H3_670008).
Step 6: 2-C-Methyl-D-erythritol 2,4-cyclodiphosphate <=> 1-Hydroxy-2-methyl-2-butenyl 4-diphosphate. 2-C-Methyl-D-erythritol 2,4-cyclodiphosphate + 2 Reduced ferredoxin <=> 1-Hydroxy-2-methyl-2-butenyl 4-diphosphate + H2O + 2 Oxidized ferredoxin (R08689, EC 1.17.7.1). Catalysed by (E)-4-hydroxy-3-methylbut-2-enyl-diphosphate synthase: ispG (HALA3H3_200086). Alternatively: 1-Hydroxy-2-methyl-2-butenyl 4-diphosphate + H2O + Oxidized flavodoxin <=> 2-C-Methyl-D-erythritol 2,4-cyclodiphosphate + Reduced flavodoxin (R10859, EC 1.17.7.3). Catalysed by (E)-4-hydroxy-3-methylbut-2-enyl-diphosphate synthase: ispG.
Step 7: 1-Hydroxy-2-methyl-2-butenyl 4-diphosphate <=> Isopentenyl diphosphate. Reaction R05884.
Step 8: Isopentenyl diphosphate <=> Dimethylallyl diphosphate. Reaction R01123.

Lysine biosynthesis, DAP aminotransferase pathway, aspartate => lysine (module M00527, partly present):
Step 1: L-Aspartate <=> 4-Phospho-L-aspartate. Reaction R00480 (lysC), as in step 1 of module M00018.
Step 2: 4-Phospho-L-aspartate <=> L-Aspartate 4-semialdehyde. Reaction R02291 (asd), as in step 2 of module M00018.
Step 3: L-Aspartate 4-semialdehyde <=> (2S,4S)-4-Hydroxy-2,3,4,5-tetrahydrodipicolinate. Reaction R10147.
Step 4: (2S,4S)-4-Hydroxy-2,3,4,5-tetrahydrodipicolinate <=> 2,3,4,5-Tetrahydrodipicolinate. 2,3,4,5-Tetrahydrodipicolinate + NAD+ + H2O <=> (2S,4S)-4-Hydroxy-2,3,4,5-tetrahydrodipicolinate + NADH + H+ (R04198, EC 1.17.1.8). Catalysed by 4-hydroxy-tetrahydrodipicolinate reductase: dapB (HALA3H3_310040). Alternatively: 2,3,4,5-Tetrahydrodipicolinate + NADP+ + H2O <=> (2S,4S)-4-Hydroxy-2,3,4,5-tetrahydrodipicolinate + NADPH + H+ (R04199, EC 1.17.1.8). Catalysed by 4-hydroxy-tetrahydrodipicolinate reductase: dapB.
Step 5: 2,3,4,5-Tetrahydrodipicolinate <=> LL-2,6-Diaminoheptanedioate. Reaction R07613.
Step 6: LL-2,6-Diaminoheptanedioate <=> meso-2,6-Diaminoheptanedioate (R02735, EC 5.1.1.7). Catalysed by diaminopimelate epimerase: dapF (HALA3H3_390019).
Step 7: meso-2,6-Diaminoheptanedioate <=> L-Lysine. meso-2,6-Diaminoheptanedioate <=> L-Lysine + CO2 (R00451, EC 4.1.1.20). Catalysed by diaminopimelate decarboxylase: lysA (HALA3H3_390018).

Ornithine-ammonia cycle (module M00978, partly present):
Step 1: Ammonia <=> L-Glutamine. ATP + L-Glutamate + Ammonia <=> ADP + Orthophosphate + L-Glutamine (R00253, EC 6.3.1.2). Catalysed by glutamine synthetase: glnA (HALA3H3_330013).
Step 2: L-Glutamine <=> Carbamoyl phosphate. 2 ATP + L-Glutamine + HCO3- + H2O <=> 2 ADP + Orthophosphate + L-Glutamate + Carbamoyl phosphate (R00575, EC 6.3.5.5). Catalysed by carbamoyl-phosphate synthase large subunit: carB (HALA3H3_310036); carbamoyl-phosphate synthase small subunit: carA (HALA3H3_310037).
Step 3: Carbamoyl phosphate <=> L-Citrulline. Carbamoyl phosphate + L-Ornithine <=> Orthophosphate + L-Citrulline (R01398, EC 2.1.3.3). Catalysed by ornithine carbamoyltransferase: argF (HALA3H3_790107).
Step 4: L-Citrulline <=> N-(L-Arginino)succinate. ATP + L-Citrulline + L-Aspartate <=> AMP + Diphosphate + N-(L-Arginino)succinate (R01954, EC 6.3.4.5). Catalysed by argininosuccinate synthase: argG (HALA3H3_900023).
Step 5: N-(L-Arginino)succinate <=> L-Arginine. N-(L-Arginino)succinate <=> Fumarate + L-Arginine (R01086, EC 4.3.2.1). Catalysed by argininosuccinate lyase: argH (HALA3H3_390016).
Step 6: L-Arginine <=> CO2 + Ammonia. Reaction R13308.

C10-C20 isoprenoid biosynthesis, bacteria (module M00364, partly present):
Step 1: Dimethylallyl diphosphate + Isopentenyl diphosphate <=> Geranyl diphosphate. Dimethylallyl diphosphate + Isopentenyl diphosphate <=> Diphosphate + Geranyl diphosphate (R01658, EC 2.5.1.1). Catalysed by geranylgeranyl diphosphate synthase, type II: ispA (HALA3H3_410045).
Step 2: Geranyl diphosphate + Isopentenyl diphosphate <=> trans,trans-Farnesyl diphosphate. Geranyl diphosphate + Isopentenyl diphosphate <=> Diphosphate + trans,trans-Farnesyl diphosphate (R02003, EC 2.5.1.10). Catalysed by geranylgeranyl diphosphate synthase, type II: ispA.
Step 3: trans,trans-Farnesyl diphosphate + Isopentenyl diphosphate <=> Geranylgeranyl diphosphate. trans,trans-Farnesyl diphosphate + Isopentenyl diphosphate <=> Diphosphate + Geranylgeranyl diphosphate (R02061, EC 2.5.1.29). Catalysed by geranylgeranyl diphosphate synthase, type II: ispA.

Further reactions:
  3-Oxo-OPC8-CoA <=> OPC6-CoA. OPC6-CoA + Acetyl-CoA <=> CoA + 3-Oxo-OPC8-CoA (R07891, EC 2.3.1.16). Catalysed by acetyl-CoA acyltransferase: paaE (HALA3H3_800022).
  3-Oxo-OPC6-CoA <=> OPC4-CoA. OPC4-CoA + Acetyl-CoA <=> CoA + 3-Oxo-OPC6-CoA (R07895, EC 2.3.1.16). Catalysed by acetyl-CoA acyltransferase: paaE.
  3-Oxo-OPC4-CoA <=> (+)-7-Isojasmonic acid CoA. (+)-7-Isojasmonic acid CoA + Acetyl-CoA <=> CoA + 3-Oxo-OPC4-CoA (R07899, EC 2.3.1.16). Catalysed by acetyl-CoA acyltransferase: paaE.
  Acetyl-CoA <=> Acetoacetyl-CoA. 2 Acetyl-CoA <=> CoA + Acetoacetyl-CoA (R00238, EC 2.3.1.16, 2.3.1.9). Catalysed by acetyl-CoA C-acetyltransferase: yqeF (HALA3H3_310013), yqeF (HALA3H3_790142), paaE (HALA3H3_800013), HALA3H3_890098, yqeF (HALA3H3_p20045); acetyl-CoA acyltransferase: paaE.
  (S)-3-Hydroxy-3-methylglutaryl-CoA <=> (R)-Mevalonate. (R)-Mevalonate + CoA + 2 NAD+ <=> (S)-3-Hydroxy-3-methylglutaryl-CoA + 2 NADH + 2 H+ (R02081, EC 1.1.1.88). Catalysed by hydroxymethylglutaryl-CoA reductase: hmgA (HALA3H3_510030).
  Glycolate + Oxygen <=> Glyoxylate + Hydrogen peroxide (R00475, EC 1.1.3.15). Catalysed by glycolate dehydrogenase FAD-linked subunit: glcD (HALA3H3_640004); glycolate dehydrogenase FAD-binding subunit: glcE (HALA3H3_640003); glycolate dehydrogenase iron-sulfur subunit: glcF (HALA3H3_640002).
  Hydrogen peroxide <=> Oxygen. 2 Hydrogen peroxide <=> Oxygen + 2 H2O (R00009, EC 1.11.1.6). Catalysed by catalase: katA (HALA3H3_30121).
  Hydroxypyruvate <=> D-Glycerate. D-Glycerate + NAD+ <=> Hydroxypyruvate + NADH + H+ (R01388, EC 1.1.1.81). Catalysed by glyoxylate/hydroxypyruvate reductase: ghrA (HALA3H3_660030).
  Hydroxypyruvate <=> D-Glycerate. D-Glycerate + NADP+ <=> Hydroxypyruvate + NADPH + H+ (R01392, EC 1.1.1.79, 1.1.1.81). Catalysed by glyoxylate/hydroxypyruvate reductase: ghrA.
  Glycine <=> Ammonia. Glycine + Tetrahydrofolate + NAD+ <=> 5,10-Methylenetetrahydrofolate + Ammonia + CO2 + NADH + H+ (R01221, EC 1.4.1.27). Catalysed by glycine cleavage system P protein (glycine dehydrogenase): gcvP (HALA3H3_890040); dihydrolipoyl dehydrogenase: lpdG (HALA3H3_30107), HALA3H3_880012; glycine cleavage system T protein (aminomethyltransferase): gcvT (HALA3H3_890037); glycine cleavage system H protein: gcvH (HALA3H3_890039).
  D-Mannose 6-phosphate <=> D-Mannose 1-phosphate (R01818, EC 5.4.2.8). Catalysed by phosphomannomutase: manB (HALA3H3_30002); phosphomannomutase / phosphoglucomutase: algC (HALA3H3_210138).
  D-Mannose 1-phosphate <=> GDP-mannose. GTP + D-Mannose 1-phosphate <=> Diphosphate + GDP-mannose (R00885, EC 2.7.7.13). Catalysed by mannose-1-phosphate guanylyltransferase: xanB (HALA3H3_20025).
  Anthranilate <=> Anthraniloyl-CoA. ATP + Anthranilate + CoA <=> AMP + Diphosphate + Anthraniloyl-CoA (R00982, EC 6.2.1.32). Catalysed by 2-aminobenzoate-CoA ligase: HALA3H3_1000034.
  Anthraniloyl-CoA <=> 2-Methylquinolin-4-ol. Anthraniloyl-CoA + 2 Malonyl-CoA <=> 2-Methylquinolin-4-ol + 3 CO2 + 3 CoA (R12049, EC 2.3.1.-). Catalysed by acyl carrier protein: acpP (HALA3H3_950017).
  Indoleglycerol phosphate <=> Indole. Indoleglycerol phosphate <=> Indole + D-Glyceraldehyde 3-phosphate (R02340, EC 4.2.1.20). Catalysed by tryptophan synthase alpha chain: trpA.
  L-Methionine <=> S-Adenosyl-L-methionine. Orthophosphate + Diphosphate + S-Adenosyl-L-methionine <=> ATP + L-Methionine + H2O (R00177, EC 2.5.1.6). Catalysed by S-adenosylmethionine synthetase: metK (HALA3H3_350015).
  L-4-Hydroxyphenylglycine + L-Arginine + L-Serine <=> Nocardicin G. 5 ATP + 3 L-4-Hydroxyphenylglycine + L-Arginine + L-Serine + H2O <=> 5 AMP + 5 Diphosphate + Nocardicin G + L-4-Hydroxyphenylglycyl-L-arginine (R10880). Catalysed by MbtH protein: mbtH (HALA3H3_80005).
  Chorismate <=> Prephenate (R01715, EC 5.4.99.5). Catalysed by chorismate mutase / prephenate dehydratase: pheA (HALA3H3_890127).
  Prephenate <=> Phenylpyruvate. Prephenate <=> Phenylpyruvate + H2O + CO2 (R01373, EC 4.2.1.51). Catalysed by chorismate mutase / prephenate dehydratase: pheA.
  Phenylpyruvate <=> L-Phenylalanine. L-Phenylalanine + 2-Oxoglutarate <=> Phenylpyruvate + L-Glutamate (R00694, EC 2.6.1.1). Catalysed by aspartate aminotransferase: phhC (HALA3H3_830107).
  L-Arogenate <=> L-Phenylalanine. L-Arogenate <=> L-Phenylalanine + H2O + CO2 (R00691, EC 4.2.1.51). Catalysed by chorismate mutase / prephenate dehydratase: pheA.
